staphylopine biosynthesis in an organism or community that the file does not name
Subsystem of GCA_003269275.1 (dienerlab/2026_strain_course), a genome-scale metabolic model of an organism or community that the file does not name. It holds 5 reactions and 1 gene.

- L-Glutamine ⇌ D-Glutamine in the cytosol. glutamine racemase (EC 5.1.1.10, 5.1.1.1), encoded by QLTS01000002_1_200. KEGG R00579; MetaNetX MNXR106589.
- L-Serine ⇌ D-Serine in the cytosol. serine racemase (EC 5.1.1.10, 5.1.1.1), encoded by QLTS01000002_1_200. KEGG R00589; MetaNetX MNXR104348.
- Ornithine ⇌ D-Ornithine in the cytosol. ornithine racemase (EC 5.1.1.10, 5.1.1.1), encoded by QLTS01000002_1_200. KEGG R00672; MetaNetX MNXR106636.
- L-Cysteine ⇌ D-Cysteine in the cytosol. 2-Amino-3-mercaptopropionic acid racemase (EC 5.1.1.10, 5.1.1.1), encoded by QLTS01000002_1_200. KEGG R00903; MetaNetX MNXR106740.
- L-Amino acid ⇌ D-Amino acid in the cytosol. amino-acid racemase (EC 5.1.1.10, 5.1.1.1), encoded by QLTS01000002_1_200. KEGG R01265; MetaNetX MNXR106895.